Cardiolipin Biosynthesis CL(16:0/18:1(8Z)/18:2(9Z,12Z)/18:2(9Z,12Z)) (SMP0206165)

Organism: Homo sapiens
Category: Metabolite Pathway / Metabolic

Reactions among these elements:
1. Dihydroxyacetone phosphate + NADH => Glycerol 3-phosphate + NAD; catalyst: Glycerol-3-phosphate dehydrogenase [NAD(+)], cytoplasmic (GPD1)

Proteins:
Glycerol-3-phosphate dehydrogenase [NAD(+)], cytoplasmic (GPD1, P21695); 1-Acyl-sn-glycerol-3-phosphate acyltransferase epsilon (AGPAT5, Q9NUQ2); Phosphatidate cytidylyltransferase 2 (CDS2, O95674); CDP-diacylglycerol--glycerol-3-phosphate 3-phosphatidyltransferase, mitochondrial (PGS1, Q32NB8); Phosphatidylglycerophosphatase and protein-tyrosine phosphatase 1 (PTPMT1, Q8WUK0); Cardiolipin synthase (CRLS1, Q9UJA2); Glycerol-3-phosphate acyltransferase

Genes in the diagram:
GPAM

Metabolites:
CDP-DG(18:2(9Z,12Z)/18:2(9Z,12Z)); Coenzyme A; Cytidine monophosphate; Cytidine triphosphate; Dihydroxyacetone phosphate; Glycerol 3-phosphate; Hydrogen Ion; LysoPA(16:0/0:0); NAD; NADH; PG(16:0/16:0); Phosphate; Pyrophosphate; Water

Description:
Cardiolipin (CL) is an important component of the inner mitochondrial membrane where it constitutes about 20% of the total lipid composition. It is essential for the optimal function of numerous enzymes that are involved in mitochondrial energy metabolism (Wikipedia). Cardiolipin biosynthesis occurs mainly in the mitochondria, but there also exists an alternative synthesis route for CDP-diacylglycerol that takes place in the endoplasmic reticulum. This second route may supplement this pathway. All membrane-localized enzymes are coloured dark green in the image. First, dihydroxyacetone phosphate (or glycerone phosphate) from glycolysis is used by the cytosolic enzyme glycerol-3-phosphate dehydrogenase [NAD(+)] to synthesize sn-glycerol 3-phosphate. Second, the mitochondrial outer membrane enzyme glycerol-3-phosphate acyltransferase esterifies an acyl-group to the sn-1 position of sn-glycerol 3-phosphate to form 1-acyl-sn-glycerol 3-phosphate (lysophosphatidic acid or LPA). Third, the enzyme 1-acyl-sn-glycerol-3-phosphate acyltransferase converts LPA into phosphatidic acid (PA or 1,2-diacyl-sn-glycerol 3-phosphate) by esterifying an acyl-group to the sn-2 position of the glycerol backbone. PA is then transferred to the inner mitochondrial membrane to continue cardiolipin synthesis. Fourth, magnesium-dependent phosphatidate cytidylyltransferase catalyzes the conversion of PA into CDP-diacylglycerol. Fifth, CDP-diacylglycerol--glycerol-3-phosphate 3-phosphatidyltransferase synthesizes phosphatidylglycerophosphate (PGP). Sixth, phosphatidylglycerophosphatase and protein-tyrosine phosphatase dephosphorylates PGP to form phosphatidylglycerol (PG). Last, cardiolipin synthase catalyzes the synthesis of cardiolipin by transferring a phosphatidyl group from a second CDP-diacylglycerol to PG. It requires a divalent metal cation cofactor.

References:
PMID 16678169, PMID 21173190, PMID 22409430, PMID 18238778, PMID 16460752, PMID 24549054, PMID 7772607, PMID 14702039, PMID 17974005